halo_keggmodel_1 (Halo-GEM): Carbon fixation in photosynthetic organisms
Organism: an organism that the file does not name
19 reactions and 21 genes.

reaction | equation | compartment | EC | gene rule | PMID
R00214: (S)-malate:NAD+ oxidoreductase (decarboxylating) | NAD+ + (S)-Malate ⇌ NADH + CO2 + Pyruvate + H+ | system | 1.1.1.38, 1.1.1.39 | g1183 or g1298 | -
R00206: ATP:pyruvate,phosphate phosphotransferase | ATP + Orthophosphate + Pyruvate ⇌ Diphosphate + AMP + Phosphoenolpyruvate | system | 2.7.9.1 | g3044 or g0605 | -
R00341: ATP:oxaloacetate carboxy-lyase (transphosphorylating;phosphoenolpyruvate-forming) | ATP + Oxaloacetate ⇌ ADP + CO2 + Phosphoenolpyruvate | system | 4.1.1.49 | g0618 | -
R00345: phosphate:oxaloacetate carboxy-lyase (adding phosphate;phosphoenolpyruvate-forming); | Orthophosphate + Oxaloacetate ⇌ H2O + CO2 + Phosphoenolpyruvate | system | 4.1.1.31 | g0270 | -
R00216: (S)-Malate:NADP+ oxidoreductase(oxaloacetate-decarboxylating) | NADP+ + (S)-Malate ⇌ NADPH + CO2 + Pyruvate + H+ | system | 1.1.1.40 | g1298 | -
R00258: L-Alanine:2-oxoglutarate aminotransferase | 2-Oxoglutarate + L-Alanine ⇌ Pyruvate + L-Glutamate | system | 2.6.1.2 | g3101 | -
R00355: L-Aspartate:2-oxoglutarate aminotransferase | 2-Oxoglutarate + L-Aspartate ⇌ L-Glutamate + Oxaloacetate | system | 2.6.1.1 | g2312 or g3648 | -
R00342: (S)-malate:NAD+ oxidoreductase | NAD+ + (S)-Malate ⇌ NADH + Oxaloacetate + H+ | system | 1.1.1.37, 1.1.1.299 | g0610 | -
R00762: D-Fructose-1,6-bisphosphate 1-phosphohydrolase | H2O + D-Fructose 1,6-bisphosphate ⇌ Orthophosphate + D-Fructose 6-phosphate | system | 3.1.3.11 | g0891 | -
R01067: D-Fructose 6-phosphate:D-glyceraldehyde-3-phosphate glycolaldehyde transferase | D-Fructose 6-phosphate + D-Glyceraldehyde 3-phosphate ⇌ D-Xylulose 5-phosphate + D-Erythrose 4-phosphate | system | 2.2.1.1 | g1982 | -
R01529: D-Ribulose-5-phosphate 3-epimerase | D-Ribulose 5-phosphate ⇌ D-Xylulose 5-phosphate | system | 5.1.3.1 | g3197 | -
R01641: sedoheptulose-7-phosphate:D-glyceraldehyde-3-phosphate glycolaldehyde transferase | D-Glyceraldehyde 3-phosphate + Sedoheptulose 7-phosphate ⇌ D-Ribose 5-phosphate + D-Xylulose 5-phosphate | system | 2.2.1.1 | g1982 | -
R01056: D-ribose-5-phosphate aldose-ketose-isomerase | D-Ribose 5-phosphate ⇌ D-Ribulose 5-phosphate | system | 5.3.1.6 | g1947 | -
R01523: ATP:D-ribulose-5-phosphate 1-phosphotransferase | ATP + D-Ribulose 5-phosphate ⇌ ADP + D-Ribulose 1,5-bisphosphate | system | 2.7.1.19 | g0685 | -
R01829: sedoheptulose 1,7-bisphosphate D-glyceraldehyde-3-phosphate-lyase | Sedoheptulose 1,7-bisphosphate ⇌ Glycerone phosphate + D-Erythrose 4-phosphate | system | 4.1.2.13 | g1977 | -
R01015: D-glyceraldehyde-3-phosphate aldose-ketose-isomerase | D-Glyceraldehyde 3-phosphate ⇌ Glycerone phosphate | system | 5.3.1.1 | g2289 | -
R01068: D-fructose-1,6-bisphosphate D-glyceraldehyde-3-phosphate-lyase (glycerone-phosphate-forming) | D-Fructose 1,6-bisphosphate ⇌ Glycerone phosphate + D-Glyceraldehyde 3-phosphate | system | 4.1.2.13 | g1977 | -
R01061: D-glyceraldehyde-3-phosphate:NAD+ oxidoreductase (phosphorylating) | NAD+ + Orthophosphate + D-Glyceraldehyde 3-phosphate ⇌ NADH + H+ + 3-Phospho-D-glyceroyl phosphate | system | 1.2.1.12, 1.2.1.59 | g3401 or g3270 or g3579 | -
R01512: ATP:3-phospho-D-glycerate 1-phosphotransferase | ATP + 3-Phospho-D-glycerate ⇌ ADP + 3-Phospho-D-glyceroyl phosphate | system | 2.7.2.3 | g1978 | -